Path2Models BMID000000141295: Histidine metabolism
Organism: Clostridium phytofermentans (strain ATCC 700394 / DSM 18823 / ISDg)
13 reactions and 23 genes.
The model assigns no subsystems; reactions are grouped by the KEGG pathway of their KEGG reaction, so a group may be only a fragment of its pathway. Arrows are two-way because the pipeline did not curate directions.

1. N-Methylhistamine:oxygen oxidoreductase (deaminating) (copper-containing), EC 1.4.3.4
   H2O + N(tele)-methylhistaminium + dioxygen <-> NH4(+) + hydrogen peroxide + 1-methylimidazole-4-acetaldehyde  (intracellular)
   Genes: Cphy_2915

2. 1-(5-phospho-D-ribosyl)-ATP:diphosphate phospho-alpha-D-ribosyl-transferase, EC 2.4.2.17
   ATP + 5-phosphoribosyl diphosphate <-> diphosphate(3-) + 1-(5-phospho-D-ribosyl)-ATP  (intracellular)
   Genes: Cphy_2786 or Cphy_2787 or MetaCyc_GHCL_2828_MONOMER

3. Phosphoribosyl-ATP pyrophosphohydrolase, EC 3.6.1.31
   H(+) + diphosphate(3-) + 1-(5-phosphoribosyl)-5'-AMP <-> 1-(5-phospho-D-ribosyl)-ATP + H2O  (intracellular)
   Genes: Cphy_2782 or MetaCyc_GHCL_2824_MONOMER

4. 5-Amino-2-oxopentanoate:2-oxoglutarate aminotransferase, EC 2.6.1.9
   3-(imidazol-4-yl)-2-oxopropyl phosphate(2-) + L-glutamate <-> L-histidinol phosphate(1-) + 2-oxoglutarate  (intracellular)
   Genes: Cphy_3529 or MetaCyc_GHCL_3599_MONOMER

5. L-Histidinol-phosphate phosphohydrolase, EC 3.1.3.15
   L-histidinol(1+) + phosphate <-> L-histidinol phosphate(1-) + H2O  (intracellular)
   Genes: Cphy_2094 or Cphy_2903 or MetaCyc_GHCL_2955_MONOMER

6. D-erythro-1-(Imidazol-4-yl)glycerol 3-phosphate hydro-lyase, EC 4.2.1.19
   3-(imidazol-4-yl)-2-oxopropyl phosphate(2-) + H2O <-> D-erythro-1-(imidazol-4-yl)glycerol 3-phosphate(2-)  (intracellular)
   Genes: Cphy_2784 or MetaCyc_GHCL_2826_MONOMER

7. R04558, EC 2.4.2.-, 4.1.3.-
   H(+) + D-erythro-1-(imidazol-4-yl)glycerol 3-phosphate(2-) + 5-amino-1-(5-phospho-D-ribosyl)imidazole-4-carboxamide(2-) + L-glutamate <-> 5-[(5-phospho-1-deoxy-D-ribulos-1-ylimino)methylamino]-1-(5-phospho-D-ribosyl)imidazole-4-carboxamide + L-glutamine zwitterion  (intracellular)
   Genes: Cphy_2840 or Cphy_2841 or MetaCyc_GHCL_2883_MONOMER or MetaCyc_GHCL_2884_MONOMER

8. N-(5'-Phospho-D-ribosylformimino)-5-amino-1- (5''-phospho-D-ribosyl)-4-imidazolecarboxamide ketol-isomerase, EC 5.3.1.16
   1-(5-phospho-D-ribosyl)-5-[(5-phospho-D-ribosylamino)methylideneamino]imidazole-4-carboxamide(4-) <-> 5-[(5-phospho-1-deoxy-D-ribulos-1-ylimino)methylamino]-1-(5-phospho-D-ribosyl)imidazole-4-carboxamide  (intracellular)
   Genes: Cphy_2783 or MetaCyc_GHCL_2825_MONOMER

9. 1-(5-phospho-D-ribosyl)-AMP 1,6-hydrolase, EC 3.5.4.19
   1-(5-phospho-D-ribosyl)-5-[(5-phospho-D-ribosylamino)methylideneamino]imidazole-4-carboxamide(4-) <-> 1-(5-phosphoribosyl)-5'-AMP + H2O  (intracellular)
   Genes: Cphy_2782 or MetaCyc_GHCL_2824_MONOMER

10. S-adenosyl-L-methionine:L-histidine N-methyltransferase, EC 2.1.1.-
   H(+) + S-adenosyl-L-homocysteine + N(pros)-methyl-L-histidine <-> L-histidine zwitterion + S-adenosyl-L-methionine  (intracellular)
   Genes: Cphy_1654

11. L-histidinal:NAD+ oxidoreductase, EC 1.1.1.23
   H2O + L-histidinal + NAD(+) <-> 2 H(+) + NADH(2-) + L-histidine zwitterion  (intracellular)
   Genes: Cphy_2785 or MetaCyc_GHCL_2827_MONOMER

12. Imidazole acetaldehyde:NAD+ oxidoreductase, EC 1.2.1.3
   2 H(+) + NADH(2-) + imidazole-4-acetate <-> imidazole-4-acetaldehyde + H2O + NAD(+)  (intracellular)
   Genes: Cphy_3041

13. L-Histidinol:NAD+ oxidoreductase, EC 1.1.1.23
   H(+) + NADH(2-) + L-histidinal <-> L-histidinol(1+) + NAD(+)  (intracellular)
   Genes: Cphy_2785 or MetaCyc_GHCL_2827_MONOMER